Pathway: Metabolic pathways - Mycobacteroides chelonae (part 7 of 7)
KEGG pathway mche01100
Organism: Mycobacteroides chelonae (Prokaryotes > Bacteria > Actinomycetota > Mycobacteroides)
Genes are placed on KEGG's reference pathway by orthology. The organism may not use every step.
Only part of this genome's gene assignments is listed here.

## Further reactions
- S-(Hydroxymethyl)glutathione <=> S-Formylglutathione. S-(Hydroxymethyl)glutathione + NAD+ <=> S-Formylglutathione + NADH + H+ (R06983, EC 1.1.1.284). Catalysed by S-(hydroxymethyl)glutathione dehydrogenase / alcohol dehydrogenase: BB28_23280.
- Methylamine <=> N-Methyl-L-glutamate. Methylamine + L-Glutamate <=> Ammonia + N-Methyl-L-glutamate (R01586, EC 2.1.1.21). Catalysed by methylamine---glutamate N-methyltransferase subunit C: BB28_24180.
- Molybdoenzyme molybdenum cofactor <=> Guanylyl molybdenum cofactor. Molybdoenzyme molybdenum cofactor + GTP <=> Guanylyl molybdenum cofactor + Diphosphate (R11581, EC 2.7.7.77). Catalysed by molybdenum cofactor guanylyltransferase: BB28_08710.
- Dopamine <=> 3,4-Dihydroxyphenylacetaldehyde. Dopamine + H2O + Oxygen <=> 3,4-Dihydroxyphenylacetaldehyde + Ammonia + Hydrogen peroxide (R04300, EC 1.4.3.21, 1.4.3.4). Catalysed by monoamine oxidase: BB28_01660, BB28_18965; primary-amine oxidase: BB28_21655.
- 3-Methoxytyramine <=> 3-Methoxy-4-hydroxyphenylacetaldehyde. 3-Methoxytyramine + H2O + Oxygen <=> 3-Methoxy-4-hydroxyphenylacetaldehyde + Hydrogen peroxide + Ammonia (R04890, EC 1.4.3.4). Catalysed by monoamine oxidase: BB28_01660, BB28_18965.
- 5-Oxoproline <=> L-Glutamate. ATP + 5-Oxoproline + 2 H2O <=> ADP + Orthophosphate + L-Glutamate (R00251, EC 3.5.2.9). Catalysed by 5-oxoprolinase (ATP-hydrolysing) subunit A: BB28_02720.
- Propanoate <=> Propanoyl-CoA. ATP + Propanoate + CoA <=> AMP + Diphosphate + Propanoyl-CoA (R00925, EC 6.2.1.1). Catalysed by acetyl-CoA synthetase: BB28_02130.
- Propanoate <=> Propanoyl phosphate. ATP + Propanoate <=> ADP + Propanoyl phosphate (R01353, EC 2.7.2.1). Catalysed by acetate kinase: BB28_21770.
- D-Tagatose 6-phosphate <=> D-Tagatose 1,6-bisphosphate. D-Tagatose 6-phosphate + ATP <=> D-Tagatose 1,6-bisphosphate + ADP (R03236, EC 2.7.1.11). Catalysed by ATP-dependent phosphofructokinase / diphosphate-dependent phosphofructokinase: BB28_16815.
- Agmatine <=> N-Carbamoylputrescine. Agmatine + H2O <=> N-Carbamoylputrescine + Ammonia (R01416, EC 3.5.3.12). Catalysed by agmatine deiminase: BB28_02805.
- 4-Aminobutyraldehyde <=> 4-Aminobutanoate. 4-Aminobutyraldehyde + NADP+ + H2O <=> 4-Aminobutanoate + NADPH + H+ (R01986, EC 1.2.1.3). Catalysed by aldehyde dehydrogenase (NAD+): BB28_06045, BB28_22945, BB28_23505.
- 4-Aminobutyraldehyde <=> 4-Aminobutanoate. 4-Aminobutyraldehyde + NAD+ + H2O <=> 4-Aminobutanoate + NADH + H+ (R02549, EC 1.2.1.3). Catalysed by aldehyde dehydrogenase (NAD+): BB28_06045, BB28_22945, BB28_23505.
- N-Methylputrescine <=> 1-Methylpyrrolinium. N-Methylputrescine + Oxygen + H+ <=> 1-Methylpyrrolinium + Hydrogen peroxide + Ammonia (R04027, EC 1.4.3.21). Catalysed by primary-amine oxidase: BB28_21655.
- L-Noradrenaline <=> 3,4-Dihydroxymandelaldehyde. L-Noradrenaline + H2O + Oxygen <=> 3,4-Dihydroxymandelaldehyde + Ammonia + Hydrogen peroxide (R02532, EC 1.4.3.4). Catalysed by monoamine oxidase: BB28_01660, BB28_18965.
- 3,4-Dihydroxymandelaldehyde <=> L-Adrenaline. L-Adrenaline + H2O + Oxygen <=> 3,4-Dihydroxymandelaldehyde + Methylamine + Hydrogen peroxide (R02919, EC 1.4.3.4). Catalysed by monoamine oxidase: BB28_01660, BB28_18965.
- L-Metanephrine <=> 3-Methoxy-4-hydroxyphenylglycolaldehyde. L-Metanephrine + H2O + Oxygen <=> 3-Methoxy-4-hydroxyphenylglycolaldehyde + Hydrogen peroxide + Methylamine (R04894, EC 1.4.3.4). Catalysed by monoamine oxidase: BB28_01660, BB28_18965.
- 3,4-Dihydroxymandelaldehyde <=> 3,4-Dihydroxyphenylethyleneglycol. 3,4-Dihydroxyphenylethyleneglycol + NAD+ <=> 3,4-Dihydroxymandelaldehyde + NADH + H+ (R04880, EC 1.1.1.1). Catalysed by S-(hydroxymethyl)glutathione dehydrogenase / alcohol dehydrogenase: BB28_23280.
- L-Normetanephrine <=> 3-Methoxy-4-hydroxyphenylglycolaldehyde. L-Normetanephrine + H2O + Oxygen <=> 3-Methoxy-4-hydroxyphenylglycolaldehyde + Ammonia + Hydrogen peroxide (R04893, EC 1.4.3.4). Catalysed by monoamine oxidase: BB28_01660, BB28_18965.
- Creatinine <=> Creatine. Creatinine + H2O <=> Creatine (R01884, EC 3.5.2.10). Catalysed by creatinine amidohydrolase: BB28_08260.
- L-Glutamate 5-semialdehyde <=> L-Glutamate. L-Glutamate 5-semialdehyde + NAD+ + H2O <=> L-Glutamate + NADH + H+ (R00245, EC 1.2.1.88). Catalysed by 1-pyrroline-5-carboxylate dehydrogenase: BB28_06565.
- 3'-Phosphoadenylyl sulfate <=> Adenylyl sulfate. 3'-Phosphoadenylyl sulfate + H2O <=> Adenylyl sulfate + Orthophosphate (R00508, EC 3.1.3.7). Catalysed by 3'(2'), 5'-bisphosphate nucleotidase: BB28_10585; bifunctional oligoribonuclease and PAP phosphatase NrnA: BB28_15825.
- UDP-L-arabinose <=> UDP-L-arabinofuranose (R09009, EC 5.4.99.9). Catalysed by UDP-galactopyranose mutase: BB28_00870.
- sn-Glycerol 3-phosphate <=> Glycerol. sn-Glycerol 3-phosphate + H2O <=> Glycerol + Orthophosphate (R00841, EC 3.1.3.21). Catalysed by glycerol-1-phosphatase: BB28_11820.
- sn-Glycerol 3-phosphate <=> Glycerol. ATP + Glycerol <=> ADP + sn-Glycerol 3-phosphate (R00847, EC 2.7.1.30). Catalysed by glycerol kinase: glpK (BB28_01875).
- Acylglycerone phosphate <=> O-Alkylglycerone phosphate. Acylglycerone phosphate + Long-chain alcohol <=> O-Alkylglycerone phosphate + Long-chain acid anion (R04311, EC 2.5.1.26). Catalysed by alkyldihydroxyacetonephosphate synthase: BB28_19895.
- 1,2-Diacyl-sn-glycerol <=> Phosphatidate. ATP + 1,2-Diacyl-sn-glycerol <=> ADP + Phosphatidate (R02240, EC 2.7.1.107). Catalysed by diacylglycerol kinase (ATP): BB28_19900.
- N-Acetyl-D-glucosamine 6-phosphate <=> D-Glucosamine 6-phosphate. N-Acetyl-D-glucosamine 6-phosphate + H2O <=> D-Glucosamine 6-phosphate + Acetate (R02059, EC 3.5.1.25). Catalysed by N-acetylglucosamine-6-phosphate deacetylase: BB28_01765.
- 1-Aminocyclopropane-1-carboxylate <=> 2-Oxobutanoate. 1-Aminocyclopropane-1-carboxylate + H2O <=> 2-Oxobutanoate + Ammonia (R00997, EC 3.5.99.7). Catalysed by 1-aminocyclopropane-1-carboxylate deaminase: BB28_09255.
- Ethanolamine <=> Acetaldehyde. Ethanolamine <=> Acetaldehyde + Ammonia (R00749, EC 4.3.1.7). Catalysed by ethanolamine ammonia-lyase large subunit: BB28_19605; ethanolamine ammonia-lyase small subunit: BB28_13910.
- CDP-diacylglycerol <=> Phosphatidylglycerophosphate. CDP-diacylglycerol + sn-Glycerol 3-phosphate <=> CMP + Phosphatidylglycerophosphate (R01801, EC 2.7.8.5). Catalysed by CDP-diacylglycerol---glycerol-3-phosphate 3-phosphatidyltransferase: BB28_15550.
- CDP-diacylglycerol + Phosphatidylglycerol <=> Cardiolipin. Phosphatidylglycerol + CDP-diacylglycerol <=> Cardiolipin + CMP (R02030, EC 2.7.8.41). Catalysed by cardiolipin synthase (CMP-forming): BB28_12005.
- D-Glucose 6-phosphate <=> D-Fructose 6-phosphate (R00771, EC 5.3.1.9). Catalysed by glucose-6-phosphate isomerase: BB28_05245.
- D-Glucose 6-phosphate <=> 1D-myo-Inositol 3-phosphate (R07324, EC 5.5.1.4). Catalysed by myo-inositol-1-phosphate synthase: BB28_24600.
- Glutathione <=> Cys-Gly. Glutathione + H2O <=> Cys-Gly + L-Glutamate (R00494, EC 3.4.19.13). Catalysed by gamma-glutamyltranspeptidase / glutathione hydrolase: BB28_13905.
- Cys-Gly <=> Glycine + L-Cysteine. Cys-Gly + H2O <=> L-Cysteine + Glycine (R00899, EC 3.4.11.1, 3.4.11.2). Catalysed by leucyl aminopeptidase: BB28_10130; aminopeptidase N: BB28_08575.
- Glutathione <=> (5-L-Glutamyl)-L-amino acid. Glutathione + L-Amino acid <=> Cys-Gly + (5-L-Glutamyl)-L-amino acid (R01262, EC 2.3.2.2). Catalysed by gamma-glutamyltranspeptidase / glutathione hydrolase: BB28_13905.
- R-S-Glutathione <=> R-S-Cysteinylglycine. R-S-Glutathione + H2O <=> R-S-Cysteinylglycine + L-Glutamate (R03916, EC 2.3.2.2). Catalysed by gamma-glutamyltranspeptidase / glutathione hydrolase: BB28_13905.
- R-S-Cysteinylglycine <=> S-Substituted L-cysteine. R-S-Cysteinylglycine + H2O <=> S-Substituted L-cysteine + Glycine (R04951, EC 3.4.11.1, 3.4.11.2). Catalysed by leucyl aminopeptidase: BB28_10130; aminopeptidase N: BB28_08575.
- Glutathione disulfide <=> Glutathione. Hydrogen peroxide + 2 Glutathione <=> Glutathione disulfide + 2 H2O (R00274, EC 1.11.1.9). Catalysed by glutathione peroxidase: BB28_03340.
- L-Fuculose 1-phosphate <=> Glycerone phosphate. L-Fuculose 1-phosphate <=> Glycerone phosphate + (S)-Lactaldehyde (R02262, EC 4.1.2.17). Catalysed by L-fuculose-phosphate aldolase: BB28_05235.
- (R)-Malate <=> Pyruvate. (R)-Malate + NAD+ <=> Pyruvate + CO2 + NADH + H+ (R00215, EC 1.1.1.83). Catalysed by tartrate dehydrogenase/decarboxylase / D-malate dehydrogenase: BB28_22635.
- L-Asparagine <=> L-Aspartate. L-Asparagine + H2O <=> L-Aspartate + Ammonia (R00485, EC 3.5.1.1). Catalysed by L-asparaginase: BB28_13485.
- Formamide <=> Ammonia. Formamide + H2O <=> Formate + Ammonia (R00524, EC 3.5.1.49). Catalysed by formamidase: BB28_02800.
- L-Asparagine <=> L-Aspartate. ATP + L-Aspartate + L-Glutamine + H2O <=> AMP + Diphosphate + L-Asparagine + L-Glutamate (R00578, EC 6.3.5.4). Catalysed by asparagine synthase (glutamine-hydrolysing): BB28_10190.
- ITP <=> IMP. ITP + H2O <=> IMP + Diphosphate (R00720, EC 3.6.1.66). Catalysed by XTP/dITP diphosphohydrolase: BB28_07395; nucleoside triphosphate diphosphatase: BB28_05705.
- ITP <=> IDP. ATP + IDP <=> ADP + ITP (R00722, EC 2.7.4.6). Catalysed by nucleoside-diphosphate kinase: BB28_08750.
- Ethanol <=> Acetaldehyde. Ethanol + NADP+ <=> Acetaldehyde + NADPH + H+ (R00746, EC 1.1.1.2). Catalysed by alcohol dehydrogenase (NADP+): BB28_07580, BB28_17205.
- Ethanol <=> Acetaldehyde. Ethanol + NAD+ <=> Acetaldehyde + NADH + H+ (R00754, EC 1.1.1.1). Catalysed by S-(hydroxymethyl)glutathione dehydrogenase / alcohol dehydrogenase: BB28_23280.
- Dolichyl phosphate D-mannose <=> GDP-mannose + Dolichyl phosphate. GDP-mannose + Dolichyl phosphate <=> GDP + Dolichyl phosphate D-mannose (R01009, EC 2.4.1.83). Catalysed by dolichol-phosphate mannosyltransferase: BB28_11100.
- D-Ribose <=> D-Ribose 5-phosphate. ATP + D-Ribose <=> ADP + D-Ribose 5-phosphate (R01051, EC 2.7.1.15). Catalysed by ribokinase: BB28_08810.
- Butanal <=> Butanoyl-CoA. Butanal + CoA + NAD+ <=> Butanoyl-CoA + NADH + H+ (R01172, EC 1.2.1.10). Catalysed by acetaldehyde dehydrogenase: BB28_02995.
- O-Acetyl-L-homoserine <=> L-Homocysteine. O-Acetyl-L-homoserine + Hydrogen sulfide <=> L-Homocysteine + Acetate (R01287, EC 2.5.1.49). Catalysed by O-acetylhomoserine (thiol)-lyase: BB28_18850.
- 2-Oxosuccinamate <=> Oxaloacetate. 2-Oxosuccinamate + H2O <=> Oxaloacetate + Ammonia (R00348, EC 3.5.1.3). Catalysed by omega-amidase: BB28_02225.
- Cob(I)alamin <=> Cobamide coenzyme. ATP + Cob(I)alamin <=> Triphosphate + Cobamide coenzyme (R01492, EC 2.5.1.17). Catalysed by cob(I)alamin adenosyltransferase: BB28_07235; cob(I)alamin adenosyltransferase: BB28_15985.
- Pyridoxal <=> Pyridoxine. Pyridoxine + NADP+ <=> Pyridoxal + NADPH + H+ (R01708, EC 1.1.1.65). Catalysed by pyridoxine 4-dehydrogenase: BB28_08455.
- (R)-S-Lactoylglutathione <=> (R)-Lactate. (R)-S-Lactoylglutathione + H2O <=> Glutathione + (R)-Lactate (R01736, EC 3.1.2.6). Catalysed by hydroxyacylglutathione hydrolase: BB28_14380.
- O-Acetyl-L-homoserine <=> L-Homoserine. Acetyl-CoA + L-Homoserine <=> CoA + O-Acetyl-L-homoserine (R01776, EC 2.3.1.31). Catalysed by homoserine O-acetyltransferase/O-succinyltransferase: BB28_18855.
- O-Acetyl-L-homoserine <=> L-Homocysteine. O-Acetyl-L-homoserine + Thiosulfate + Thioredoxin + H+ <=> L-Homocysteine + Sulfite + Thioredoxin disulfide + Acetate (R02026). Catalysed by cystathionine gamma-synthase: BB28_05950; O-acetylhomoserine (thiol)-lyase: BB28_18850.
- Imidazole-4-acetaldehyde <=> Imidazole-4-acetate. Imidazole-4-acetaldehyde + NAD+ + H2O <=> Imidazole-4-acetate + NADH + H+ (R04065, EC 1.2.1.3). Catalysed by aldehyde dehydrogenase (NAD+): BB28_06045, BB28_22945, BB28_23505.
- N-Methylhistamine <=> Methylimidazole acetaldehyde. N-Methylhistamine + H2O + Oxygen <=> Methylimidazole acetaldehyde + Ammonia + Hydrogen peroxide (R04674, EC 1.4.3.4). Catalysed by monoamine oxidase: BB28_01660, BB28_18965.
- Nicotinamide-beta-riboside <=> Nicotinamide. Nicotinamide-beta-riboside + Orthophosphate <=> Nicotinamide + alpha-D-Ribose 1-phosphate (R02294, EC 2.4.2.1). Catalysed by purine-nucleoside phosphorylase: BB28_18715.
- Nicotinamide D-ribonucleotide <=> NAD+. NAD+ + H2O <=> AMP + Nicotinamide D-ribonucleotide (R00103, EC 3.6.1.22, 3.6.1.9). Catalysed by NAD+ diphosphatase: BB28_17985; nucleoside triphosphate diphosphatase: BB28_05705.
- Nicotinamide D-ribonucleotide <=> NAD+. ATP + Nicotinamide D-ribonucleotide <=> Diphosphate + NAD+ (R00137, EC 2.7.7.18). Catalysed by nicotinate-nucleotide adenylyltransferase: BB28_08830.
- Deoxycytidine <=> Deoxyuridine. Deoxycytidine + H2O <=> Deoxyuridine + Ammonia (R02485, EC 3.5.4.5). Catalysed by cytidine deaminase: BB28_18780.
- Deoxyuridine <=> Uracil. Deoxyuridine + Orthophosphate <=> Uracil + 2-Deoxy-D-ribose 1-phosphate (R02484, EC 2.4.2.4, 2.4.2.1). Catalysed by thymidine phosphorylase: BB28_18775; purine-nucleoside phosphorylase: BB28_18715.
- (R)-S-Lactoylglutathione <=> Methylglyoxal. (R)-S-Lactoylglutathione <=> Glutathione + Methylglyoxal (R02530, EC 4.4.1.5). Catalysed by lactoylglutathione lyase: BB28_15405.
- beta-D-Fructose 6-phosphate <=> alpha-D-Glucose 6-phosphate. alpha-D-Glucose 6-phosphate <=> beta-D-Fructose 6-phosphate (R02740, EC 5.3.1.9). Catalysed by glucose-6-phosphate isomerase: BB28_05245.
- 2-Deoxy-D-ribose 5-phosphate <=> D-Glyceraldehyde 3-phosphate. 2-Deoxy-D-ribose 5-phosphate <=> D-Glyceraldehyde 3-phosphate + Acetaldehyde (R01066, EC 4.1.2.4). Catalysed by deoxyribose-phosphate aldolase: BB28_21005.
- 2-Deoxy-D-ribose 5-phosphate <=> Deoxyribose. 2-Deoxy-D-ribose 5-phosphate + ADP <=> Deoxyribose + ATP (R02750, EC 2.7.1.15). Catalysed by ribokinase: BB28_08810.
- UDP-N-acetylmuramoyl-L-alanine <=> UDP-N-acetylmuramoyl-L-alanyl-D-glutamate. ATP + UDP-N-acetylmuramoyl-L-alanine + D-Glutamate <=> ADP + Orthophosphate + UDP-N-acetylmuramoyl-L-alanyl-D-glutamate (R02783, EC 6.3.2.9). Catalysed by UDP-N-acetylmuramoylalanine--D-glutamate ligase: murD (BB28_10415).
- UDP-N-acetylmuramoyl-L-alanyl-gamma-D-glutamyl-L-lysine <=> UDPMurNAc(oyl-L-Ala-D-gamma-Glu-L-Lys-D-Ala-D-Ala). ATP + UDP-N-acetylmuramoyl-L-alanyl-gamma-D-glutamyl-L-lysine + D-Alanyl-D-alanine <=> ADP + Orthophosphate + UDPMurNAc(oyl-L-Ala-D-gamma-Glu-L-Lys-D-Ala-D-Ala) (R04573, EC 6.3.2.10). Catalysed by UDP-N-acetylmuramoyl-tripeptide--D-alanyl-D-alanine ligase: BB28_10405.
- UDPMurNAc(oyl-L-Ala-D-gamma-Glu-L-Lys-D-Ala-D-Ala) <=> MurAc(oyl-L-Ala-D-gamma-Glu-L-Lys-D-Ala-D-Ala)-diphospho-undecaprenol. UDPMurNAc(oyl-L-Ala-D-gamma-Glu-L-Lys-D-Ala-D-Ala) + di-trans,poly-cis-Undecaprenyl phosphate <=> UMP + MurAc(oyl-L-Ala-D-gamma-Glu-L-Lys-D-Ala-D-Ala)-diphospho-undecaprenol (R05629, EC 2.7.8.13). Catalysed by phospho-N-acetylmuramoyl-pentapeptide-transferase: BB28_10410.
- MurAc(oyl-L-Ala-D-gamma-Glu-L-Lys-D-Ala-D-Ala)-diphospho-undecaprenol <=> Undecaprenyl-diphospho-N-acetylmuramoyl-(N-acetylglucosamine)-L-alanyl-gamma-D-glutamyl-L-lysyl-D-alanyl-D-alanine. MurAc(oyl-L-Ala-D-gamma-Glu-L-Lys-D-Ala-D-Ala)-diphospho-undecaprenol + UDP-N-acetyl-alpha-D-glucosamine <=> Undecaprenyl-diphospho-N-acetylmuramoyl-(N-acetylglucosamine)-L-alanyl-gamma-D-glutamyl-L-lysyl-D-alanyl-D-alanine + UDP (R05662, EC 2.4.1.227). Catalysed by UDP-N-acetylglucosamine--N-acetylmuramyl-(pentapeptide) pyrophosphoryl-undecaprenol N-acetylglucosamine transferase: BB28_10425.
- Undecaprenyl-diphospho-N-acetylmuramoyl-(N-acetylglucosamine)-L-alanyl-gamma-D-glutamyl-L-lysyl-D-alanyl-D-alanine <=> Undecaprenyl-diphospho-N-acetylmuramoyl-(N-acetylglucosamine)-L-alanyl-D-isoglutaminyl-L-lysyl-D-alanyl-D-alanine. ATP + Undecaprenyl-diphospho-N-acetylmuramoyl-(N-acetylglucosamine)-L-alanyl-gamma-D-glutamyl-L-lysyl-D-alanyl-D-alanine + Ammonia <=> ADP + Orthophosphate + Undecaprenyl-diphospho-N-acetylmuramoyl-(N-acetylglucosamine)-L-alanyl-D-isoglutaminyl-L-lysyl-D-alanyl-D-alanine (R05030, EC 6.3.5.13). Catalysed by lipid II isoglutaminyl synthase (glutamine-hydrolysing): BB28_01570; lipid II isoglutaminyl synthase (glutamine-hydrolysing): BB28_01575.
- XTP <=> Xanthosine 5'-phosphate. XTP + H2O <=> Xanthosine 5'-phosphate + Diphosphate (R02720, EC 3.6.1.66). Catalysed by XTP/dITP diphosphohydrolase: BB28_07395.
- 5-Hydroxyindoleacetaldehyde <=> Serotonin. Serotonin + H2O + Oxygen <=> 5-Hydroxyindoleacetaldehyde + Ammonia + Hydrogen peroxide (R02908, EC 1.4.3.4). Catalysed by monoamine oxidase: BB28_01660, BB28_18965.
- Pantetheine <=> Pantetheine 4'-phosphate. ATP + Pantetheine <=> ADP + Pantetheine 4'-phosphate (R02971, EC 2.7.1.33). Catalysed by type I pantothenate kinase: BB28_06105; type III pantothenate kinase: BB28_02560.
- Reduced coenzyme F420 <=> Coenzyme F420. Coenzyme F420 + Hydrogen <=> Reduced coenzyme F420 (R03025, EC 1.12.98.1). Catalysed by coenzyme F420 hydrogenase subunit beta: BB28_08225.
- UDP-N-acetylmuramoyl-L-alanine <=> UDP-N-acetylmuramate. ATP + UDP-N-acetylmuramate + L-Alanine <=> ADP + Orthophosphate + UDP-N-acetylmuramoyl-L-alanine (R03193, EC 6.3.2.8). Catalysed by UDP-N-acetylmuramate--alanine ligase: BB28_10430.
- O-Acetyl-L-homoserine <=> L-Cystathionine. O-Acetyl-L-homoserine + L-Cysteine <=> L-Cystathionine + Acetate (R03217, EC 2.5.1.48). Catalysed by cystathionine gamma-synthase: BB28_05950.
- 4-Trimethylammoniobutanal <=> 4-Trimethylammoniobutanoate. 4-Trimethylammoniobutanal + NAD+ + H2O <=> 4-Trimethylammoniobutanoate + NADH + H+ (R03283, EC 1.2.1.3). Catalysed by aldehyde dehydrogenase (NAD+): BB28_06045, BB28_22945, BB28_23505.
- 2-Carboxy-2,5-dihydro-5-oxofuran-2-acetate <=> 2-Oxo-2,3-dihydrofuran-5-acetate. 2-Carboxy-2,5-dihydro-5-oxofuran-2-acetate <=> 2-Oxo-2,3-dihydrofuran-5-acetate + CO2 (R03470, EC 4.1.1.44). Catalysed by 4-carboxymuconolactone decarboxylase: BB28_06060.
- Cyanate <=> Carbamate. Cyanate + H+ + HCO3- <=> CO2 + Carbamate (R03546, EC 4.2.1.104). Catalysed by cyanate lyase: BB28_05115.
- Carbamate <=> Carbamoyl phosphate. ATP + Carbamate <=> ADP + Carbamoyl phosphate (R01395, EC 6.3.5.5). Catalysed by carbamoyl-phosphate synthase large subunit: carB; carbamoyl-phosphate synthase small subunit: BB28_14115.
- D-Allose 6-phosphate <=> D-Allulose 6-phosphate (R09030, EC 5.3.1.6). Catalysed by ribose 5-phosphate isomerase B: BB28_08590.
- L-Selenocysteine <=> L-Alanine + Hydrogen selenide. L-Selenocysteine + Reduced acceptor <=> Hydrogen selenide + L-Alanine + Acceptor (R03599, EC 4.4.1.16). Catalysed by cysteine desulfurase / selenocysteine lyase: BB28_01100.
- Aminoacetone <=> Methylglyoxal. Aminoacetone + H2O + Oxygen <=> Methylglyoxal + Ammonia + Hydrogen peroxide (R02529, EC 1.4.3.21, 1.4.3.4). Catalysed by monoamine oxidase: BB28_01660, BB28_18965; primary-amine oxidase: BB28_21655.
- Glutaminyl-tRNA <=> L-Glutamyl-tRNA(Gln). Glutaminyl-tRNA + L-Glutamate + Orthophosphate + ADP <=> L-Glutamyl-tRNA(Gln) + L-Glutamine + ATP + H2O (R03905, EC 6.3.5.7). Catalysed by aspartyl-tRNA(Asn)/glutamyl-tRNA(Gln) amidotransferase subunit B: BB28_16810; aspartyl-tRNA(Asn)/glutamyl-tRNA(Gln) amidotransferase subunit C: BB28_16840.
- 3-Hydroxyisovaleryl-CoA <=> 3-Methylcrotonyl-CoA. 3-Hydroxyisovaleryl-CoA <=> 3-Methylcrotonyl-CoA + H2O (R04137, EC 4.2.1.17). Catalysed by enoyl-CoA hydratase: BB28_13665; 3-hydroxyacyl-CoA dehydrogenase / enoyl-CoA hydratase / 3-hydroxybutyryl-CoA epimerase: BB28_03965.
- (2S,3S)-3-Hydroxy-2-methylbutanoyl-CoA <=> 2-Methylacetoacetyl-CoA. (2S,3S)-3-Hydroxy-2-methylbutanoyl-CoA + NAD+ <=> 2-Methylacetoacetyl-CoA + NADH + H+ (R04203, EC 1.1.1.35). Catalysed by 3-hydroxyacyl-CoA dehydrogenase / enoyl-CoA hydratase / 3-hydroxybutyryl-CoA epimerase: BB28_03965.
- (2S,3S)-3-Hydroxy-2-methylbutanoyl-CoA <=> 2-Methylbut-2-enoyl-CoA. (2S,3S)-3-Hydroxy-2-methylbutanoyl-CoA <=> 2-Methylbut-2-enoyl-CoA + H2O (R04204, EC 4.2.1.17). Catalysed by enoyl-CoA hydratase: BB28_13665; 3-hydroxyacyl-CoA dehydrogenase / enoyl-CoA hydratase / 3-hydroxybutyryl-CoA epimerase: BB28_03965.
- 2-Methylbut-2-enoyl-CoA <=> (S)-2-Methylbutanoyl-CoA. (S)-2-Methylbutanoyl-CoA + Acceptor <=> 2-Methylbut-2-enoyl-CoA + Reduced acceptor (R03172, EC 1.3.8.5, 1.3.8.7). Catalysed by acyl-CoA dehydrogenase: BB28_05350, BB28_24620; short-chain 2-methylacyl-CoA dehydrogenase: BB28_23155.
- 4-Hydroxyphenylethanol <=> 4-Hydroxyphenylacetaldehyde. 4-Hydroxyphenylethanol + NAD+ <=> 4-Hydroxyphenylacetaldehyde + NADH + H+ (R04304, EC 1.1.1.90). Catalysed by aryl-alcohol dehydrogenase: BB28_15580, BB28_22475.
- Cortolone <=> Tetrahydrocortisone. Cortolone + NAD+ <=> Tetrahydrocortisone + NADH + H+ (R04831, EC 1.1.1.53). Catalysed by 3alpha(or 20beta)-hydroxysteroid dehydrogenase: BB28_23275.
- Cortol <=> Urocortisol. Cortol + NAD+ <=> Urocortisol + NADH + H+ (R04834, EC 1.1.1.53). Catalysed by 3alpha(or 20beta)-hydroxysteroid dehydrogenase: BB28_23275.
- Pregnanediol <=> Pregnanolone. Pregnanediol + NAD+ <=> Pregnanolone + NADH + H+ (R04847, EC 1.1.1.53). Catalysed by 3alpha(or 20beta)-hydroxysteroid dehydrogenase: BB28_23275.
- 3-(3-Hydroxyphenyl)propanoic acid <=> 3-(2,3-Dihydroxyphenyl)propanoate. 3-(3-Hydroxyphenyl)propanoic acid + Oxygen + NADH + H+ <=> 3-(2,3-Dihydroxyphenyl)propanoate + H2O + NAD+ (R06786, EC 1.14.13.127). Catalysed by 3-(3-hydroxy-phenyl)propionate hydroxylase: BB28_12825.
- Phenylpropanoate <=> cis-3-(Carboxy-ethyl)-3,5-cyclo-hexadiene-1,2-diol. Phenylpropanoate + Oxygen + NADH + H+ <=> cis-3-(Carboxy-ethyl)-3,5-cyclo-hexadiene-1,2-diol + NAD+ (R06782, EC 1.14.12.19). Catalysed by 3-phenylpropionate/trans-cinnamate dioxygenase ferredoxin reductase component: BB28_20010.
- 5-Hydroxyindoleacetaldehyde <=> 5-Hydroxyindoleacetate. 5-Hydroxyindoleacetaldehyde + NAD+ + H2O <=> 5-Hydroxyindoleacetate + H+ + NADH (R04903, EC 1.2.1.3). Catalysed by aldehyde dehydrogenase (NAD+): BB28_06045, BB28_22945, BB28_23505.
- 5-Hydroxykynurenamine <=> 4,6-Dihydroxyquinoline. 5-Hydroxykynurenamine + H2O + Oxygen <=> 4,6-Dihydroxyquinoline + Ammonia + Hydrogen peroxide + H2O (R04908, EC 1.4.3.4). Catalysed by monoamine oxidase: BB28_01660, BB28_18965.
- Se-Methyl-L-selenocysteine <=> Methaneselenol. Se-Methyl-L-selenocysteine + H2O <=> Pyruvate + Ammonia + Methaneselenol (R09366, EC 4.4.1.1). Catalysed by cystathionine gamma-lyase: BB28_16585.
- L-Selenocysteine <=> L-Selenocystathionine. O-Phosphorylhomoserine + L-Selenocysteine <=> L-Selenocystathionine + Orthophosphate (R04944, EC 2.5.1.48). Catalysed by cystathionine gamma-synthase: BB28_05950.
- Selenohomocysteine <=> L-Selenomethionine. Selenohomocysteine + 5-Methyltetrahydropteroyltri-L-glutamate <=> L-Selenomethionine + Tetrahydropteroyltri-L-glutamate (R09365, EC 2.1.1.13, 2.1.1.14). Catalysed by 5-methyltetrahydrofolate--homocysteine methyltransferase: BB28_10695; 5-methyltetrahydropteroyltriglutamate--homocysteine methyltransferase: BB28_23585.
- L-Selenomethionine <=> Methaneselenol. L-Selenomethionine + H2O <=> Methaneselenol + Ammonia + 2-Oxobutanoate (R04770, EC 4.4.1.1). Catalysed by cystathionine gamma-lyase: BB28_16585.
- L-Selenomethionine <=> Selenomethionyl-tRNA(Met). ATP + L-Selenomethionine + tRNA(Met) <=> AMP + Diphosphate + Selenomethionyl-tRNA(Met) (R04773, EC 6.1.1.10). Catalysed by methionyl-tRNA synthetase: BB28_05540.
- L-Selenocysteine <=> L-Selenocystathionine. O-Succinyl-L-homoserine + L-Selenocysteine <=> L-Selenocystathionine + Succinate (R04946, EC 2.5.1.48). Catalysed by cystathionine gamma-synthase: BB28_05950.
- trans-3-Chloroacrylic acid <=> trans-3-Chloroallyl aldehyde. trans-3-Chloroallyl aldehyde + H2O <=> trans-3-Chloroacrylic acid + 2 H+ (R05237, EC 1.2.1.3). Catalysed by aldehyde dehydrogenase (NAD+): BB28_06045, BB28_22945, BB28_23505.
- trans-3-Chloroallyl aldehyde <=> trans-3-Chloro-2-propene-1-ol. trans-3-Chloro-2-propene-1-ol + NAD+ <=> trans-3-Chloroallyl aldehyde + NADH + H+ (R05233, EC 1.1.1.1). Catalysed by S-(hydroxymethyl)glutathione dehydrogenase / alcohol dehydrogenase: BB28_23280.
- cis-3-Chloroacrylic acid <=> cis-3-Chloroallyl aldehyde. cis-3-Chloroallyl aldehyde + H2O <=> cis-3-Chloroacrylic acid + 2 H+ (R05238, EC 1.2.1.3). Catalysed by aldehyde dehydrogenase (NAD+): BB28_06045, BB28_22945, BB28_23505.
- cis-3-Chloroallyl aldehyde <=> cis-3-Chloro-2-propene-1-ol. cis-3-Chloro-2-propene-1-ol + NAD+ <=> cis-3-Chloroallyl aldehyde + NADH + H+ (R05234, EC 1.1.1.1). Catalysed by S-(hydroxymethyl)glutathione dehydrogenase / alcohol dehydrogenase: BB28_23280.
- Chloroacetic acid <=> Chloroacetaldehyde. Chloroacetaldehyde + NAD+ + H2O <=> Chloroacetic acid + NADH + H+ (R05286, EC 1.2.1.3). Catalysed by aldehyde dehydrogenase (NAD+): BB28_06045, BB28_22945, BB28_23505.
- Chloroacetic acid <=> Glycolate. Chloroacetic acid + H2O <=> Glycolate + Hydrochloric acid (R05287, EC 3.8.1.2). Catalysed by 2-haloacid dehalogenase: BB28_14330.
- cis-2-Chloro-4-carboxymethylenebut-2-en-1,4-olide <=> 2-Chloromaleylacetate. cis-2-Chloro-4-carboxymethylenebut-2-en-1,4-olide + H2O <=> 2-Chloromaleylacetate (R05511, EC 3.1.1.45). Catalysed by carboxymethylenebutenolidase: BB28_16110.
- Biuret <=> Urea-1-carboxylate. Biuret + H2O <=> Urea-1-carboxylate + Ammonia (R05563, EC 3.5.1.84). Catalysed by biuret amidohydrolase: BB28_17445.
- Cobalt-precorrin 3 <=> Cobalt-precorrin 4. Cobalt-precorrin 3 + S-Adenosyl-L-methionine <=> Cobalt-precorrin 4 + S-Adenosyl-L-homocysteine (R05809, EC 2.1.1.131). Catalysed by precorrin-2 C20-methyltransferase / precorrin-3B C17-methyltransferase: BB28_11055.
- (R,R)-Tartaric acid <=> 2-Hydroxy-3-oxosuccinate. (R,R)-Tartaric acid + NAD+ <=> 2-Hydroxy-3-oxosuccinate + NADH + H+ (R06180, EC 1.1.1.93). Catalysed by tartrate dehydrogenase/decarboxylase / D-malate dehydrogenase: BB28_22635.
- 4'-Hydroxyacetophenone <=> 4-Hydroxyphenyl acetate. 4'-Hydroxyacetophenone + NADPH + H+ + Oxygen <=> 4-Hydroxyphenyl acetate + NADP+ + H2O (R06892, EC 1.14.13.84). Catalysed by 4-hydroxyacetophenone monooxygenase: BB28_00510.
- 4-Fluoromuconolactone <=> 2-Maleylacetate. 4-Fluoromuconolactone + H2O <=> 2-Maleylacetate + Hydrofluoric acid (R08121, EC 3.1.1.45). Catalysed by carboxymethylenebutenolidase: BB28_16110.
- Linamarin <=> Acetone cyanohydrin. Linamarin + H2O <=> Acetone cyanohydrin + beta-D-Glucose (R10040, EC 3.2.1.21). Catalysed by beta-glucosidase: BB28_16155.
- Biotin sulfoxide <=> Biotin. Biotin sulfoxide + NADPH + H+ <=> Biotin + NADP+ + H2O (R10127, EC 1.-.-.-). Catalysed by biotin/methionine sulfoxide reductase: BB28_15315.
- (S)-2-Aminobutanoate <=> 2-Oxobutanoate. (S)-2-Aminobutanoate + 2-Oxoglutarate <=> 2-Oxobutanoate + L-Glutamate (R10991, EC 2.6.1.42). Catalysed by branched-chain amino acid aminotransferase: BB28_10140.
- (S)-2-Aminobutanoate <=> gamma-L-Glutamyl-L-2-aminobutyrate. ATP + L-Glutamate + (S)-2-Aminobutanoate <=> ADP + Orthophosphate + gamma-L-Glutamyl-L-2-aminobutyrate (R10993, EC 6.3.2.2). Catalysed by glutamate---cysteine ligase: BB28_01800.
- Triacylated phosphatidyl-myo-inositol tetramannoside <=> Triacylated phosphatidyl-myo-inositol pentamannoside. beta-D-Mannosylphosphodecaprenol + Triacylated phosphatidyl-myo-inositol tetramannoside <=> Decaprenol phosphate + Triacylated phosphatidyl-myo-inositol pentamannoside (R11997, EC 2.4.1.-). Catalysed by alpha-1,2-mannosyltransferase: BB28_06435.
- Bilirubin <=> Biliverdin. Bilirubin + Oxidised coenzyme F420-(gamma-Glu)n <=> Biliverdin + Reduced coenzyme F420-(gamma-Glu)n (R12481, EC 1.3.98.-). Catalysed by F420H(2)-dependent biliverdin reductase: BB28_11030.
- Daidzin <=> Daidzein. Daidzin + H2O <=> Daidzein + beta-D-Glucose (R13051, EC 3.2.1.21). Catalysed by beta-glucosidase: BB28_16155.
- 2-Aminoethylphosphonate <=> Phosphonoacetaldehyde. 2-Aminoethylphosphonate + Oxygen + H2O <=> Phosphonoacetaldehyde + Ammonia + Hydrogen peroxide (R13389, EC 1.5.3.27). Catalysed by 2-(methylaminoethyl)phosphonate oxidase: BB28_07480.

## Other genes on the map
- BB28_07190: F-type H+-transporting ATPase subunit a [K02108]
- BB28_07210: F-type H+/Na+-transporting ATPase subunit alpha [K02111; EC 7.1.2.2, 7.2.2.1]
- BB28_07220: F-type H+/Na+-transporting ATPase subunit beta [K02112; EC 7.1.2.2, 7.2.2.1]
- BB28_07205: F-type H+-transporting ATPase subunit delta [K02113]
- BB28_07225: F-type H+-transporting ATPase subunit epsilon [K02114]
- BB28_07215: F-type H+-transporting ATPase subunit gamma [K02115]
- BB28_17150: cytochrome c oxidase subunit I [K02274; EC 7.1.1.9]
- BB28_10195: cytochrome c oxidase subunit II [K02275; EC 7.1.1.9]
- BB28_10240: cytochrome c oxidase subunit III [K02276; EC 7.1.1.9]
- BB28_14925: ferredoxin [K02639]
- BB28_10395: cell division protein FtsI (penicillin-binding protein 3) [K03587; EC 3.4.16.4]
- BB28_10235: quinol---cytochrome-c reductase cytochrome c subunit [K03889; EC 7.1.1.8]
- BB28_10230: quinol---cytochrome c reductase iron-sulfur subunit [K03890; EC 7.1.1.8]
- BB28_00195: penicillin-binding protein A [K05364]
- BB28_02440: serine-type D-Ala-D-Ala carboxypeptidase/endopeptidase (penicillin-binding protein 4) [K07259; EC 3.4.16.4, 3.4.21.-]
- BB28_10490: zinc D-Ala-D-Ala carboxypeptidase [K07260; EC 3.4.17.14]
- BB28_10080: L-ornithine N5-monooxygenase [K10531; EC 1.14.13.195, 1.14.13.196]
- BB28_00980: galactan 5-O-arabinofuranosyltransferase [K13686; EC 2.4.2.46]
- BB28_00890: arabinofuranosyltransferase [K13687; EC 2.4.2.-]
- BB28_10200: cytochrome c oxidase subunit IV [K27109; EC 7.1.1.9]
- BB28_18485: cell wall biosynthesis protein [K27775]

## Modules complete in this genome
- Valine/isoleucine biosynthesis, pyruvate => valine / 2-oxobutanoate => isoleucine (M00019)
- Serine biosynthesis, glycerate-3P => serine (M00020)
- Tetrahydrofolate biosynthesis, GTP => THF (M00126)
- C10-C20 isoprenoid biosynthesis, bacteria (M00364)
- C10-C20 isoprenoid biosynthesis, archaea (M00365)
- Ornithine biosynthesis, glutamate => ornithine (M00028)
- De novo purine biosynthesis, PRPP + glutamine => IMP (M00048)
- Adenine ribonucleotide biosynthesis, IMP => ADP,ATP (M00049)
- Pyrimidine ribonucleotide biosynthesis, UMP => UDP/UTP,CDP/CTP (M00052)
- Ectoine biosynthesis, aspartate => ectoine (M00033)
- Deoxyribonucleotide biosynthesis, ADP/GDP/CDP/UDP => dATP/dGTP/dCTP/dUTP (M00053)
- beta-Oxidation, acyl-CoA synthesis (M00086)
- Cysteine biosynthesis, homocysteine + serine => cysteine (M00338)
- NADH:quinone oxidoreductase, prokaryotes (M00144)
- Succinate dehydrogenase, prokaryotes (M00149)
- Citrate cycle, first carbon oxidation, oxaloacetate => 2-oxoglutarate (M00010)
- Citrate cycle, second carbon oxidation, 2-oxoglutarate => oxaloacetate (M00011)
- Gluconeogenesis, oxaloacetate => fructose-6P (M00003)
- Pentose phosphate pathway (Pentose phosphate cycle) (M00004)
- PRPP biosynthesis, ribose-5P => PRPP (M00005)
- Pentose phosphate pathway, oxidative phase, glucose-6P => ribulose-5P (M00006)
- NAD biosynthesis, aspartate => quinolinate => NAD (M00115)
- Pantothenate biosynthesis, valine/L-aspartate => pantothenate (M00119)
- Pentose phosphate pathway, non-oxidative phase, fructose-6P => ribose-5P (M00007)
- Proline biosynthesis, glutamate => proline (M00015)
- Lysine biosynthesis, succinyl-DAP pathway, aspartate => lysine (M00016)
- Threonine biosynthesis, aspartate => homoserine => threonine (M00018)
- Coenzyme A biosynthesis, pantothenate => CoA (M00120)
- Cobalamin biosynthesis, cobyrinate a,c-diamide => cobalamin (M00122)
- Biotin biosynthesis, pimeloyl-ACP/CoA => biotin (M00123)
- C5 isoprenoid biosynthesis, non-mevalonate pathway (M00096)
- Propanoyl-CoA metabolism, propanoyl-CoA => succinyl-CoA (M00741)
- Assimilatory sulfate reduction, sulfate => H2S (M00176)
- Cytochrome bc1 complex respiratory unit (M00151)
- Cytochrome c oxidase, prokaryotes (M00155)
- UDP-Glc biosynthesis, Glc => UDP-Glc (M00549)
- Glycine cleavage system (M00621)
- Isoleucine biosynthesis, threonine => 2-oxobutanoate => isoleucine (M00570)
- F-type ATPase, prokaryotes and chloroplasts (M00157)
- Phosphate acetyltransferase-acetate kinase pathway, acetyl-CoA => acetate (M00579)
- Leucine biosynthesis, 2-oxoisovalerate => 2-oxoisocaproate (M00432)
- Fatty acid biosynthesis, initiation (M00082)
- Fatty acid biosynthesis, elongation (M00083)
- Pyruvate oxidation, pyruvate => acetyl-CoA (M00307)
- beta-Oxidation (M00087)
- Phosphatidylethanolamine (PE) biosynthesis, PA => PS => PE (M00093)
- Arginine biosynthesis, ornithine => arginine (M00844)
- Siroheme biosynthesis, glutamyl-tRNA => siroheme (M00846)
- dTDP-L-Rha biosynthesis, Glc-1P => dTDP-L-Rha (M00793)
- Glycogen biosynthesis, glucose-1P => glycogen/starch (M00854)
- Lipoic acid biosynthesis, plants and bacteria, octanoyl-ACP => dihydrolipoyl-E2/H (M00881)
- Pyrimidine deoxyribonucleotide biosynthesis, UDP => dTTP (M00938)
- Proline degradation, proline => glutamate (M00970)
- Proline metabolism (M00972)
- Heme biosynthesis, bacteria, glutamyl-tRNA => coproporphyrin III => heme (M00926)
- UDP-GlcNAc biosynthesis, prokaryotes, Fru-6P => UDP-GlcNAc (M00909)
- Pyridoxal phosphate biosynthesis, R5P + glyceraldehyde-3P + glutamine => pyridoxal-P (M00916)
- UDP-MurNAc biosynthesis, Fru-6P => UDP-MurNAc (M00995)
- Ornithine-ammonia cycle (M00978)
- Galactofuranan biosynthesis, decaprenyl phosphate + UDP-GlcNAc (+ dTDP-Rha/UDP-Galf) => GL-5 (M00888)
- Mycolic acid biosynthesis, meromycolic acid + alpha-carboxyacyl-CoA + trehalose => TMM => TDM/mAGP/GMM (M00887)
- UDP-Galf biosynthesis, UDP-Glc => UDP-Galf (M01004)
- Methylcitrate cycle (M00982)
- GDP-Man biosynthesis, Fru-6P => GDP-Man (M01000)

## Related pathways
- Glycolysis / Gluconeogenesis; Citrate cycle (TCA cycle); Pentose phosphate pathway; Pentose and glucuronate interconversions; Fructose and mannose metabolism; Galactose metabolism; Ascorbate and aldarate metabolism; Fatty acid biosynthesis; Fatty acid degradation; Steroid biosynthesis; Secondary bile acid biosynthesis; Ubiquinone and other terpenoid-quinone biosynthesis; Oxidative phosphorylation; Arginine biosynthesis; Purine metabolism; Pyrimidine metabolism; Alanine, aspartate and glutamate metabolism; Glycine, serine and threonine metabolism; Monobactam biosynthesis; Cysteine and methionine metabolism; Valine, leucine and isoleucine degradation; Valine, leucine and isoleucine biosynthesis; Lysine biosynthesis; Lysine degradation; Arginine and proline metabolism; Carbapenem biosynthesis; Histidine metabolism; Tyrosine metabolism; Phenylalanine metabolism; Chlorocyclohexane and chlorobenzene degradation; Benzoate degradation; Fluorobenzoate degradation; Tryptophan metabolism; Phenylalanine, tyrosine and tryptophan biosynthesis; Novobiocin biosynthesis; Phenazine biosynthesis; beta-Alanine metabolism; Taurine and hypotaurine metabolism; Selenocompound metabolism; Cyanoamino acid metabolism; D-Amino acid metabolism; Glutathione metabolism; Starch and sucrose metabolism; Other glycan degradation; Other types of O-glycan biosynthesis; Mannose type O-glycan biosynthesis; Amino sugar and nucleotide sugar metabolism; Streptomycin biosynthesis; Polyketide sugar unit biosynthesis; Acarbose and validamycin biosynthesis; O-Antigen nucleotide sugar biosynthesis; O-Antigen repeat unit biosynthesis; Exopolysaccharide biosynthesis; Peptidoglycan biosynthesis; Teichoic acid biosynthesis; Glycerolipid metabolism; Inositol phosphate metabolism; Glycerophospholipid metabolism; alpha-Linolenic acid metabolism; Pyruvate metabolism; Dioxin degradation; Xylene degradation; Toluene degradation; Chloroalkane and chloroalkene degradation; Naphthalene degradation; Aminobenzoate degradation; Glyoxylate and dicarboxylate metabolism; Nitrotoluene degradation; Propanoate metabolism; Styrene degradation; Butanoate metabolism; C5-Branched dibasic acid metabolism; One carbon pool by folate; Methane metabolism; Carbon fixation by Calvin cycle; Other carbon fixation pathways; Thiamine metabolism; Riboflavin metabolism; Vitamin B6 metabolism; Nicotinate and nicotinamide metabolism; Pantothenate and CoA biosynthesis; Biotin metabolism; Lipoic acid metabolism; Folate biosynthesis; Atrazine degradation; Porphyrin metabolism; Terpenoid backbone biosynthesis; Limonene degradation; Pinene, camphor and geraniol degradation; Nitrogen metabolism; Sulfur metabolism; Caprolactam degradation; Degradation of flavonoids; Steroid degradation; Biosynthesis of various antibiotics; Biosynthesis of various plant secondary metabolites; Biosynthesis of unsaturated fatty acids; Biosynthesis of siderophore group nonribosomal peptides; Biosynthesis of type II polyketide products
